Glucosinolate biosynthesis in Veillonella dispar
Subsystem of 39778.224 (emmamglass/Bacterial_Pathogens_GENRE_Database), a genome-scale metabolic model of Veillonella dispar. It holds 6 reactions and 1 gene.
The model file names no subsystems; reactions are grouped by the subsystem or pathway that their identifiers have in BiGG, VMH, KEGG or MetaCyc, so a group may be only a fragment of its pathway.
The model names genes by KEGG entries, such as vdn:NCTC11831_00085. These are probably homologs, not this organism's own genes.

- 2-(2'-Methylthio)ethylmalate <-> 3-(2'-Methylthio)ethylmalate in the cytosol. 2-(2'-methylthio)ethylmalate hydroxymutase (EC 5.4.4.-), encoded by vdn:NCTC11831_00085.
- 2-(7'-Methylthio)heptylmalate <-> 3-(7'-Methylthio)heptylmalate in the cytosol. 2-(3'-methylthio)heptylmalate hydroxymutase (EC 5.4.4.-), encoded by vdn:NCTC11831_00085.
- 2-(4'-Methylthio)butylmalate <-> 3-(4'-Methylthio)butylmalate in the cytosol. 2-(3'-methylthio)butylmalate hydroxymutase (EC 5.4.4.-), encoded by vdn:NCTC11831_00085.
- 2-(5'-Methylthio)pentylmalate <-> 3-(5'-Methylthio)pentylmalate in the cytosol. 2-(3'-methylthio)pentylmalate hydroxymutase (EC 5.4.4.-), encoded by vdn:NCTC11831_00085.
- 2-(6'-Methylthio)hexylmalate <-> 3-(6'-Methylthio)hexylmalate in the cytosol. 2-(3'-methylthio)hexylmalate hydroxymutase (EC 5.4.4.-), encoded by vdn:NCTC11831_00085.
- 2-(3'-Methylthio)propylmalate <-> 3-(3'-Methylthio)propylmalate in the cytosol. 2-(3'-methylthio)propylmalate hydroxymutase (EC 5.4.4.-), encoded by vdn:NCTC11831_00085.